Terpenoid backbone biosynthesis - Escherichia coli 55989 (EAEC)
KEGG pathway eck00900
Organism: Escherichia coli 55989 (EAEC) (Prokaryotes > Bacteria > Enterobacteria > Escherichia)
The steps and any description are KEGG's general ones. This genome's genes are matched to them by orthology.
Class: Metabolism > Metabolism of terpenoids and polyketides

Terpenoids, also known as isoprenoids, are a large class of natural products consisting of isoprene (C5) units. There are two biosynthetic pathways, the mevalonate pathway and the non-mevalonate pathway or the MEP/DOXP pathway, for the terpenoid building blocks: isopentenyl diphosphate (IPP) and dimethylallyl diphosphate (DMAPP). The action of prenyltransferases then generates higher-order building blocks: geranyl diphosphate (GPP), farsenyl diphosphate (FPP), and geranylgeranyl diphosphate (GGPP), which are the precursors of monoterpenoids (C10), sesquiterpenoids (C15), and diterpenoids (C20), respectively. Condensation of these building blocks gives rise to the precursors of sterols (C30) and carotenoids (C40). The MEP/DOXP pathway is absent in higher animals and fungi, but in green plants the MEP/DOXP and mevalonate pathways co-exist in separate cellular compartments. The MEP/DOXP pathway, operating in the plastids, is responsible for the formation of essential oil monoterpenes and linalyl acetate, some sesquiterpenes, diterpenes, and carotenoids and phytol. The mevalonate pathway, operating in the cytosol, gives rise to triterpenes, sterols, and most sesquiterpenes.

[C5 isoprenoid biosynthesis, non-mevalonate pathway (module M00096, complete in this genome)]
1) D-Glyceraldehyde 3-phosphate + Pyruvate <=> 1-Deoxy-D-xylulose 5-phosphate. Pyruvate + D-Glyceraldehyde 3-phosphate <=> 1-Deoxy-D-xylulose 5-phosphate + CO2 (R05636, EC 2.2.1.7). Catalysed by 1-deoxy-D-xylulose-5-phosphate synthase: dxs (EC55989_0430).
2) 1-Deoxy-D-xylulose 5-phosphate => 2-C-Methyl-D-erythritol 4-phosphate. 2-C-Methyl-D-erythritol 4-phosphate + NADP+ <=> 1-Deoxy-D-xylulose 5-phosphate + NADPH + H+ (R05688, EC 1.1.1.267). Catalysed by 1-deoxy-D-xylulose-5-phosphate reductoisomerase: dxr (EC55989_0167).
3) 2-C-Methyl-D-erythritol 4-phosphate => 4-(Cytidine 5'-diphospho)-2-C-methyl-D-erythritol. 2-C-Methyl-D-erythritol 4-phosphate + CTP <=> 4-(Cytidine 5'-diphospho)-2-C-methyl-D-erythritol + Diphosphate (R05633, EC 2.7.7.60). Catalysed by 2-C-methyl-D-erythritol 4-phosphate cytidylyltransferase: ispD (EC55989_3019).
4) 4-(Cytidine 5'-diphospho)-2-C-methyl-D-erythritol => 2-Phospho-4-(cytidine 5'-diphospho)-2-C-methyl-D-erythritol. 4-(Cytidine 5'-diphospho)-2-C-methyl-D-erythritol + ATP <=> 2-Phospho-4-(cytidine 5'-diphospho)-2-C-methyl-D-erythritol + ADP (R05634, EC 2.7.1.148). Catalysed by 4-diphosphocytidyl-2-C-methyl-D-erythritol kinase: ispE (EC55989_1304).
5) 2-Phospho-4-(cytidine 5'-diphospho)-2-C-methyl-D-erythritol => 2-C-Methyl-D-erythritol 2,4-cyclodiphosphate. 2-Phospho-4-(cytidine 5'-diphospho)-2-C-methyl-D-erythritol <=> 2-C-Methyl-D-erythritol 2,4-cyclodiphosphate + CMP (R05637, EC 4.6.1.12). Catalysed by 2-C-methyl-D-erythritol 2,4-cyclodiphosphate synthase: ispF (EC55989_3018).
6) 2-C-Methyl-D-erythritol 2,4-cyclodiphosphate => 1-Hydroxy-2-methyl-2-butenyl 4-diphosphate. 2-C-Methyl-D-erythritol 2,4-cyclodiphosphate + 2 Reduced ferredoxin <=> 1-Hydroxy-2-methyl-2-butenyl 4-diphosphate + H2O + 2 Oxidized ferredoxin (R08689, EC 1.17.7.1). Catalysed by (E)-4-hydroxy-3-methylbut-2-enyl-diphosphate synthase: ispG (EC55989_2800). Alternatively: 1-Hydroxy-2-methyl-2-butenyl 4-diphosphate + H2O + Oxidized flavodoxin <=> 2-C-Methyl-D-erythritol 2,4-cyclodiphosphate + Reduced flavodoxin (R10859, EC 1.17.7.3). Catalysed by (E)-4-hydroxy-3-methylbut-2-enyl-diphosphate synthase: ispG.
7) 1-Hydroxy-2-methyl-2-butenyl 4-diphosphate => Isopentenyl diphosphate. 1-Hydroxy-2-methyl-2-butenyl 4-diphosphate + 2 Reduced ferredoxin + 2 H+ <=> Isopentenyl diphosphate + 2 Oxidized ferredoxin + H2O (R05884, EC 1.17.7.4). Catalysed by 4-hydroxy-3-methylbut-2-en-1-yl diphosphate reductase: ispH (EC55989_0028).
8) Isopentenyl diphosphate <=> Dimethylallyl diphosphate (R01123, EC 5.3.3.2). Catalysed by isopentenyl-diphosphate Delta-isomerase: idi (EC55989_3175).

[C10-C20 isoprenoid biosynthesis, bacteria (module M00364, complete in this genome)]
1) Dimethylallyl diphosphate + Isopentenyl diphosphate => Geranyl diphosphate. Dimethylallyl diphosphate + Isopentenyl diphosphate <=> Diphosphate + Geranyl diphosphate (R01658, EC 2.5.1.1). Catalysed by farnesyl diphosphate synthase: ispA (EC55989_0431).
2) Geranyl diphosphate + Isopentenyl diphosphate => trans,trans-Farnesyl diphosphate. Geranyl diphosphate + Isopentenyl diphosphate <=> Diphosphate + trans,trans-Farnesyl diphosphate (R02003, EC 2.5.1.10). Catalysed by farnesyl diphosphate synthase: ispA.
3) trans,trans-Farnesyl diphosphate + Isopentenyl diphosphate => Geranylgeranyl diphosphate. Reaction R02061. No gene is listed for this step.

[Further reactions]
Acetyl-CoA <=> Acetoacetyl-CoA. 2 Acetyl-CoA <=> CoA + Acetoacetyl-CoA (R00238, EC 2.3.1.9). Catalysed by acetyl-CoA C-acetyltransferase: yqeF (EC55989_3121).
trans-Anhydromevalonate 5-phosphate => Isopentenyl phosphate. trans-Anhydromevalonate 5-phosphate <=> Isopentenyl phosphate + CO2 (R12895, EC 4.1.1.126). Catalysed by flavin prenyltransferase: ubiX (EC55989_2555), EC55989_3010.
1-Hydroxy-2-methyl-2-butenyl 4-diphosphate => Dimethylallyl diphosphate. Dimethylallyl diphosphate + 2 Oxidized ferredoxin + H2O <=> 1-Hydroxy-2-methyl-2-butenyl 4-diphosphate + 2 Reduced ferredoxin + 2 H+ (R08210, EC 1.17.7.4). Catalysed by 4-hydroxy-3-methylbut-2-en-1-yl diphosphate reductase: ispH.
trans,trans-Farnesyl diphosphate => di-trans,poly-cis-Undecaprenyl diphosphate. trans,trans-Farnesyl diphosphate + 8 Isopentenyl diphosphate <=> di-trans,poly-cis-Undecaprenyl diphosphate + 8 Diphosphate (R06447, EC 2.5.1.31). Catalysed by undecaprenyl diphosphate synthase: ispU (EC55989_0168).
trans,trans-Farnesyl diphosphate => all-trans-Octaprenyl diphosphate. trans,trans-Farnesyl diphosphate + 5 Isopentenyl diphosphate <=> all-trans-Octaprenyl diphosphate + 5 Diphosphate (R09248, EC 2.5.1.90). Catalysed by octaprenyl-diphosphate synthase: ispB (EC55989_3605).

[Compounds on the reference map, across all species]
Pyruvate; Acetyl-CoA; D-Glyceraldehyde 3-phosphate; Isopentenyl diphosphate; Dimethylallyl diphosphate; Acetoacetyl-CoA; Geranyl diphosphate; Geranylgeranyl diphosphate; (S)-3-Hydroxy-3-methylglutaryl-CoA; (R)-Mevalonate; trans,trans-Farnesyl diphosphate; (R)-5-Phosphomevalonate; (2E,6E)-Farnesol; (R)-5-Diphosphomevalonate; all-trans-Hexaprenyl diphosphate; cis-1,4-Polyisoprene; 2-trans,6-trans-Farnesal; all-trans-Nonaprenyl diphosphate; all-trans-Octaprenyl diphosphate; all-trans-Heptaprenyl diphosphate; Protein C-terminal S-farnesyl-L-cysteine; di-trans,poly-cis-Undecaprenyl diphosphate; Protein C-terminal S-farnesyl-L-cysteine methyl ester; Phytyl diphosphate; ditrans,polycis-Polyprenyl diphosphate; Polyprenol; 2-C-Methyl-D-erythritol 4-phosphate; 4-(Cytidine 5'-diphospho)-2-C-methyl-D-erythritol; 2-Phospho-4-(cytidine 5'-diphospho)-2-C-methyl-D-erythritol; 1-Deoxy-D-xylulose 5-phosphate; 2-C-Methyl-D-erythritol 2,4-cyclodiphosphate; 1-Hydroxy-2-methyl-2-butenyl 4-diphosphate; Isoprene; 2-cis,6-trans-Farnesyl diphosphate; all-trans-Decaprenyl diphosphate; trans,octacis-Decaprenyl diphosphate; Farnesylcysteine; 2-cis,6-cis-Farnesyl diphosphate; tritrans,heptacis-Undecaprenyl diphosphate; trans,polycis-Polyprenyl diphosphate; S-Farnesyl protein; trans,trans-Farnesyl phosphate; Isopentenyl phosphate; (R)-Mevalonate 3-phosphate; (R)-Mevalonate 3,5-bisphosphate; trans-Anhydromevalonate 5-phosphate

[Modules complete in this genome]
C10-C20 isoprenoid biosynthesis, bacteria (M00364)
C5 isoprenoid biosynthesis, non-mevalonate pathway (M00096)

[Related pathways]
Glycolysis / Gluconeogenesis; Ubiquinone and other terpenoid-quinone biosynthesis; Cysteine and methionine metabolism
